A KEGG organism pathway
Organism: Pseudomonas sp. MT-1 (Prokaryotes > Bacteria > other Gammaproteobacteria > Pseudomonas)
Genes are placed on KEGG's reference pathway by orthology. The organism may not use every step.

[Reactions]
- UDP-glucose => UDP-glucuronate. UDP-glucose + H2O + 2 NAD+ <=> UDP-glucuronate + 2 NADH + 2 H+ (R00286, EC 1.1.1.22). Catalysed by UDPglucose 6-dehydrogenase: MT1_3409.
- L-Gulonate <=> L-Gulono-1,4-lactone. L-Gulono-1,4-lactone + H2O <=> L-Gulonate (R02933, EC 3.1.1.17). Catalysed by gluconolactonase: MT1_2164.
- L-Galactose => L-Galactono-1,4-lactone. L-Galactose + NAD+ <=> L-Galactono-1,4-lactone + NADH + H+ (R07675, EC 1.1.1.122). Catalysed by D-threo-aldose 1-dehydrogenase: MT1_2313, MT1_2726.
- D-Glucarate <=> 5-Dehydro-4-deoxy-D-glucarate. D-Glucarate <=> 5-Dehydro-4-deoxy-D-glucarate + H2O (R02752, EC 4.2.1.40). Catalysed by glucarate dehydratase: MT1_2440, MT1_2443.
- 5-Dehydro-4-deoxy-D-glucarate <=> 2,5-Dioxopentanoate. 5-Dehydro-4-deoxy-D-glucarate <=> 2,5-Dioxopentanoate + H2O + CO2 (R02279, EC 4.2.1.41). Catalysed by 5-dehydro-4-deoxyglucarate dehydratase: MT1_2441.
- 2,5-Dioxopentanoate <=> 2-Oxoglutarate. 2,5-Dioxopentanoate + NADP+ + H2O <=> 2-Oxoglutarate + NADPH + H+ (R00264, EC 1.2.1.26). Catalysed by 2,5-dioxopentanoate dehydrogenase: MT1_2792.
- D-Glucarate <=> 2-Dehydro-3-deoxy-D-glucarate. D-Glucarate <=> 2-Dehydro-3-deoxy-D-glucarate + H2O (R08056, EC 4.2.1.40). Catalysed by glucarate dehydratase: MT1_2440, MT1_2443.
- D-Galacturonate => D-Galactaro-1,5-lactone. D-Galacturonate + NAD+ <=> D-Galactaro-1,5-lactone + NADH + H+ (R10841, EC 1.1.1.203). Catalysed by uronate dehydrogenase: MT1_2435.
- L-Arabinonate <=> 2-Dehydro-3-deoxy-L-arabinonate. L-Arabinonate <=> 2-Dehydro-3-deoxy-L-arabinonate + H2O (R02522, EC 4.2.1.25). Catalysed by L-arabonate dehydrase: MT1_2787.
- D-Galactarate <=> 5-Dehydro-4-deoxy-D-glucarate. D-Galactarate <=> 5-Dehydro-4-deoxy-D-glucarate + H2O (R05608, EC 4.2.1.42). Catalysed by galactarate dehydratase: MT1_2444; L-talarate/galactarate dehydratase: MT1_2436.

The pathway described above: Ascorbate and aldarate metabolism - Pseudomonas sp. MT-1
KEGG pathway psmt00053
Class: Metabolism > Carbohydrate metabolism
